blankName (saracardoso/Metabolic_Models): Terpenoid backbone biosynthesis
Organism: Homo sapiens
10 reactions and 8 genes.

1. MAR01573, EC 2.3.3.10
   acetoacetyl-CoA + acetyl-CoA + H2O → CoA + H+ + HMG-CoA  (mitochondria)
   Genes: HMGCS2
   Evidence: PMID 11479731, 11087424, 11108725, 1358203, 7893153 Closed in the default model.

2. MAR06901, EC 2.5.1.91
   farnesyl-PP + 7 isopentenyl-pPP → all-trans-decaprenyl-diphosphate + 7 PPi  (cytosol)
   Genes: PDSS1 or PDSS2

3. MAR06903, EC 2.5.1.39
   4-hydroxybenzoate + all-trans-decaprenyl-diphosphate → 3-decaprenyl-4-hydroxybenzoate + PPi  (mitochondria)
   Genes: COQ2

4. MAR06904, EC 1.14.13.-
   3-decaprenyl-4-hydroxybenzoate + H+ + NADPH + O2 → 3,4-dihydroxy-5-all-trans-decaprenylbenzoate + H2O + NADP+  (mitochondria)
   Genes: COQ6 Closed in the default model.

5. MAR06905, EC 2.1.1.114
   3,4-dihydroxy-5-all-trans-decaprenylbenzoate + SAM → 3-methoxy-4-hydroxy-5-all-trans-decaprenylbenzoate + H+ + SAH  (mitochondria)
   Genes: COQ3

6. MAR06906, EC 4.1.1.-
   3-methoxy-4-hydroxy-5-all-trans-decaprenylbenzoate + H+ → 2-methoxy-6-(all-trans-decaprenyl)phenol + CO2  (mitochondria)

7. MAR06907, EC 1.14.13.-
   2-methoxy-6-(all-trans-decaprenyl)phenol + H+ + NADPH + O2 → 2-methoxy-6-all trans-decaprenyl-2-methoxy-1,4-benzoquinol + H2O + NADP+  (mitochondria)
   Genes: COQ6

8. MAR06908, EC 2.1.1.201
   2-methoxy-6-all trans-decaprenyl-2-methoxy-1,4-benzoquinol + SAM → 6-methoxy-3-methyl-2-all-trans-decaprenyl-1,4-benzoquinol + H+ + SAH  (mitochondria)
   Genes: COQ5

9. MAR06909, EC 1.14.-.-
   6-methoxy-3-methyl-2-all-trans-decaprenyl-1,4-benzoquinol + H+ + NADPH + O2 → 3-demethylubiquinol-10 + H2O + NADP+  (mitochondria)
   Genes: COQ7

10. MAR06910, EC 2.1.1.64
   3-demethylubiquinol-10 + SAM → H+ + SAH + ubiquinol  (mitochondria)
   Genes: COQ3

Genes: HMGCS2, PDSS1, PDSS2, COQ2, COQ6, COQ3, COQ5, COQ7